GCA_002222615.2 (dienerlab/2026_strain_course): ethylene biosynthesis II (microbes)
Organism: an organism or community that the file does not name
6 reactions and 1 gene.

reaction | equation | compartment | EC | gene rule | PMID
L-Glutamate 5-semialdehyde:NAD+ oxidoreductase | H2O + NAD + L-Glutamate5-semialdehyde -> 2 H+ + NADH + L-Glutamate | cytosol | 1.2.1.88 | CP022412_2_634 | -
(S)-1-pyrroline-5-carboxylate:NAD+ oxidoreductase | 2 H2O + NAD + 1-Pyrroline-5-carboxylate -> H+ + NADH + L-Glutamate | cytosol | 1.2.1.88 | CP022412_2_634 | -
(S)-1-pyrroline-5-carboxylate:NADP+ oxidoreductase | 2 H2O + NADP + 1-Pyrroline-5-carboxylate -> H+ + NADPH + L-Glutamate | cytosol | 1.2.1.88 | CP022412_2_634 | -
L-1-Pyrroline-3-hydroxy-5-carboxylate:NAD+ oxidoreductase | 2 H2O + NAD + 3-Hydroxy-L-1-pyrroline-5-carboxylate <-> H+ + NADH + 4-Hydroxy-L-glutamate | cytosol | 1.2.1.88 | CP022412_2_634 | -
L-1-Pyrroline-3-hydroxy-5-carboxylate:NADP+ oxidoreductase | 2 H2O + NADP + 3-Hydroxy-L-1-pyrroline-5-carboxylate <-> H+ + NADPH + 4-Hydroxy-L-glutamate | cytosol | 1.2.1.88 | CP022412_2_634 | -
L-erythro-4-Hydroxyglutamate:NAD+ oxidoreductase | 2 H+ + NADH + 4-Hydroxy-L-glutamate <-> H2O + NAD + L-4-Hydroxyglutamatesemialdehyde | cytosol | 1.2.1.88 | CP022412_2_634 | -